Organism: Bos taurus
Category: Metabolic

Steps:
1. NADH + Dihydroxyacetone phosphate + Hydrogen Ion => NAD + Glycerol 3-phosphate; enzyme: Glycerol-3-phosphate dehydrogenase [NAD(+)], cytoplasmic (GPD1)
2. Anteisoheneicosanoyl-CoA + Glycerol 3-phosphate => Coenzyme A + LPA(a-21:0/0:0); enzyme: Dihydroxyacetone phosphate acyltransferase (GNPAT)
3. Transport: LPA(a-21:0/0:0) [Mitochondrial Outer Membrane] => LPA(a-21:0/0:0) [Endoplasmic Reticulum Membrane]
4. Isooctadecanoyl-CoA + LPA(a-21:0/0:0) => Coenzyme A + PA(a-21:0/i-18:0); enzyme: 1-acyl-sn-glycerol-3-phosphate acyltransferase alpha (AGPAT1)
5. PA(a-21:0/i-18:0) + Water => DG(a-21:0/i-18:0/0:0) + Phosphate; enzyme: Lipin 1 (LPIN1)
6. Isotetracosanoyl-CoA + DG(a-21:0/i-18:0/0:0) => Coenzyme A + TG(a-21:0/i-18:0/i-24:0); enzyme: Diacylglycerol O-acyltransferase 1 (DGAT1)

Linked pathways:
Glycolysis via Dihydroxyacetone phosphate

Proteins:
Glycerol-3-phosphate dehydrogenase [NAD(+)], cytoplasmic (GPD1, Q5EA88); Dihydroxyacetone phosphate acyltransferase (GNPAT, A4IF87); Lipin 1 (LPIN1, E1BPE8); Diacylglycerol O-acyltransferase 1 (DGAT1, Q8MK44); 1-acyl-sn-glycerol-3-phosphate acyltransferase alpha (AGPAT1, Q95JH2)

Metabolites:
Anteisoheneicosanoyl-CoA; Coenzyme A; DG(a-21:0/i-18:0/0:0); Dihydroxyacetone phosphate; Glycerol 3-phosphate; Hydrogen Ion; Isooctadecanoyl-CoA; Isotetracosanoyl-CoA; LPA(a-21:0/0:0); NAD; NADH; PA(a-21:0/i-18:0); Phosphate; TG(a-21:0/i-18:0/i-24:0); Water

Description:
A triglyceride (TG, triacylglycerol, TAG, or triacylglyceride) is an ester derived from glycerol and three fatty acids. Triglycerides are the main constituents of body fat in humans and other animals, as well as vegetable fat. They are also present in the blood to enable the bidirectional transference of adipose fat and blood glucose from the liver, and are a major component of human skin oils (Wikipedia). De novo biosynthesis of triglycerides is also known as the phosphatidic acid pathway, and it is mainly associated with the liver and adipose tissue. All membrane-localized enzymes are coloured dark green in the image. First, dihydroxyacetone phosphate (or glycerone phosphate) from glycolysis is used by the cytosolic enzyme glycerol-3-phosphate dehydrogenase [NAD(+)] to synthesize sn-glycerol 3-phosphate. Second, the mitochondrial outer membrane enzyme glycerol-3-phosphate acyltransferase esterifies an acyl-group to the sn-1 position of sn-glycerol 3-phosphate to form 1-acyl-sn-glycerol 3-phosphate (lysophosphatidic acid or LPA). The next three steps are localized to the endoplasmic reticulum membrane. The enzyme 1-acyl-sn-glycerol-3-phosphate acyltransferase converts LPA into phosphatidic acid (1,2-diacyl-sn-glycerol 3-phosphate) by esterifying an acyl-group to the sn-2 position of the glycerol backbone. Next, magnesium-dependent phosphatidate phosphatase catalyzes the conversion of phosphatidic acid into diacylglycerol. Last, the enzyme diacylglycerol O-acyltransferase synthesizes triacylglycerol from diacylglycerol and a fatty acyl-CoA.

Pathway: De Novo Triacylglycerol Biosynthesis TG(a-21:0/i-18:0/i-24:0) (SMP0110651, PW111694)